One subsystem of SRR9221893.asm1 (Gibbons-Lab/2021_microbiome_course_data), a genome-scale metabolic model of an organism or community that the file does not name: 35 reactions and 30 genes.
The model file names no subsystems; reactions are grouped by the subsystem or pathway that their identifiers have in BiGG, VMH, KEGG or MetaCyc, so a group may be only a fragment of its pathway.

reaction | equation | compartment | EC | gene rule | PMID
3-hydroxyacyl-[acyl-carrier-protein] dehydratase (n-C8:0) | (R)-3-Hydroxyoctanoyl-[acyl-carrier protein] -> H2O + Trans-Oct-2-enoyl-[acyl-carrier protein] | cytosol | 2.3.1.-, 2.3.1.85, 2.3.1.86, 4.2.1.58, 4.2.1.59, 4.2.1.61 | k79_92_228 | -
Enoyl-[acyl-carrier-protein] reductase (NADH) (n-C8:0) | H+ + Nicotinamide adenine dinucleotide - reduced + Trans-Oct-2-enoyl-[acyl-carrier protein] -> Nicotinamide adenine dinucleotide + Octanoyl-ACP (n-C8:0ACP) | cytosol | 2.3.1.- | k79_79_3 or k79_92_224 | -
Fatty-acyl-ACP hydrolase | H2O + Octanoyl-ACP (n-C8:0ACP) -> Acyl carrier protein + H+ + Octanoate (n-C8:0) | cytosol | 3.1.2.21 | - | -
Acyl-[acyl-carrier-protein] synthetase  (n-C14:1) | Acyl carrier protein + ATP + Tetradecenoate (n-C14:1) -> AMP + Diphosphate + Cis-tetradec-7-enoyl-[acyl-carrier protein] (n-C14:1) | cytosol | 6.2.1.20 | k79_92_119 | -
Acyl-[acyl-carrier-protein] synthetase  (n-C16:1) | Acyl carrier protein + ATP + Hexadecenoate (n-C16:1) -> AMP + Cis-hexadec-9-enoyl-[acyl-carrier protein] (n-C16:1) + Diphosphate | cytosol | - | k79_92_119 | -
Acyl-[acyl-carrier-protein] synthetase  (n-C12:0) | Acyl carrier protein + ATP + Dodecanoate (n-C12:0) -> AMP + Dodecanoyl-ACP (n-C12:0ACP) + Diphosphate | cytosol | 6.2.1. | k79_92_119 | -
Acyl-[acyl-carrier-protein] synthetase  (n-C8:0) | Acyl carrier protein + ATP + Octanoate (n-C8:0) -> AMP + Octanoyl-ACP (n-C8:0ACP) + Diphosphate | cytosol | 6.2.1. | k79_92_119 | -
Enoyl-[acyl-carrier-protein] reductase (NADPH) (n-C8:0) | H+ + Nicotinamide adenine dinucleotide phosphate - reduced + Trans-Oct-2-enoyl-[acyl-carrier protein] -> Nicotinamide adenine dinucleotide phosphate + Octanoyl-ACP (n-C8:0ACP) | cytosol | 2.3.1.86 | k79_79_3 | -
D-alanine-D-alanine ligase (reversible) | 2 D-Alanine + ATP <-> ADP + D-Alanyl-D-alanine + H+ + Phosphate | cytosol | 6.3.2.4 | k79_19_55 or k79_92_82 | -
UDP-N-acetylmuramoyl-L-alanyl-D-glutamyl-meso-2,6-diaminopimeloyl-D-alanyl-D-alanine synthetase | D-Alanyl-D-alanine + ATP + UDP-N-acetylmuramoyl-L-alanyl-D-gamma-glutamyl-meso-2,6-diaminopimelate -> ADP + H+ + Phosphate + UDP-N-acetylmuramoyl-L-alanyl-D-glutamyl-meso-2,6-diaminopimeloyl-D-alanyl-D-alanine | cytosol | 6.3.2.10 | k79_45_18 or k79_47_44 or k79_92_80 | -
Phospho-N-acetylmuramoyl-pentapeptide-transferase (meso-2,6-diaminopimelate) | Undecaprenyl phosphate + UDP-N-acetylmuramoyl-L-alanyl-D-glutamyl-meso-2,6-diaminopimeloyl-D-alanyl-D-alanine -> Undecaprenyl-diphospho-N-acetylmuramoyl-L-alanyl-D-glutamyl-meso-2,6-diaminopimeloyl-D-alanyl-D-alanine + UMP | cytosol | 2.7.8.13 | k79_1_64 | -
UDP-N-acetylglucosamine-N-acetylmuramyl-(pentapeptide)pyrophosphoryl-undecaprenol N-acetylglucosamine transferase | UDP-N-acetyl-D-glucosamine + Undecaprenyl-diphospho-N-acetylmuramoyl-L-alanyl-D-glutamyl-meso-2,6-diaminopimeloyl-D-alanyl-D-alanine -> H+ + Undecaprenyl-diphospho-N-acetylmuramoyl-(N-acetylglucosamine)-L-ala-D-glu-meso-2,6-diaminopimeloyl-D-ala-D-ala + UDP | cytosol | 2.4.1.227 | k79_1_67 or k79_68_133 | -
Fatty-acid-CoA thioesterase (dodecanoate) | Dodecanoyl-CoA (n-C12:0CoA) + H2O -> Coenzyme A + Dodecanoate (n-C12:0) + H+ | cytosol | 3.1.2.2 | - | -
Fatty-acid-CoA thioesterase (tetradecanoate) | H2O + Tetradecanoyl-CoA (n-C14:0CoA) -> Coenzyme A + H+ + Tetradecanoate (n-C14:0) | cytosol | 3.1.2.2 | - | -
Fatty-acid-CoA thioesterase (hexadecanoate) | H2O + Palmitoyl-CoA (n-C16:0CoA) -> Coenzyme A + H+ + Hexadecanoate (n-C16:0) | cytosol | 3.1.2.2, 3.1.2.22 | - | -
Fatty-acid-CoA thioesterase (octadecenoate) | H2O + Octadecenoyl-CoA (n-C18:1CoA) -> Coenzyme A + H+ + Octadecenoate (n-C18:1) | cytosol | - | - | -
Fatty-acid-CoA ligase (tetradecenoate transport via vectoral Co-A coupling) | ATP [cytosol] + Coenzyme A [cytosol] + H+ [periplasm] + Tetradecenoate (n-C14:1) [periplasm] -> AMP [cytosol] + H+ [cytosol] + Diphosphate [cytosol] + Tetradecenoyl-CoA (n-C14:1CoA) [cytosol] | several | - | - | -
Fatty-acid-CoA thioesterase (tetradecenoate) | H2O + Tetradecenoyl-CoA (n-C14:1CoA) -> Coenzyme A + H+ + Tetradecenoate (n-C14:1) | cytosol | - | - | -
Fatty-acid-CoA ligase (hexadecenoate transport via vectoral Co-A coupling) | ATP [cytosol] + Coenzyme A [cytosol] + H+ [periplasm] + Hexadecenoate (n-C16:1) [periplasm] -> AMP [cytosol] + H+ [cytosol] + Hexadecenoyl-CoA (n-C16:1CoA) [cytosol] + Diphosphate [cytosol] | several | - | - | -
Fatty-acid-CoA thioesterase (hexadecenoate) | H2O + Hexadecenoyl-CoA (n-C16:1CoA) -> Coenzyme A + H+ + Hexadecenoate (n-C16:1) | cytosol | - | - | -
Glucosamine-1-phosphate N-acetyltransferase | Acetyl-CoA + D-Glucosamine 1-phosphate -> N-Acetyl-D-glucosamine 1-phosphate + Coenzyme A + H+ | cytosol | 2.3.1.157, 2.3.1.4 | k79_83_18 | -
UDP-N-acetylglucosamine diphosphorylase | N-Acetyl-D-glucosamine 1-phosphate + H+ + UTP -> Diphosphate + UDP-N-acetyl-D-glucosamine | cytosol | 2.7.7.23 | k79_83_18 | -
UDP-N-acetylglucosamine 1-carboxyvinyltransferase | Phosphoenolpyruvate + UDP-N-acetyl-D-glucosamine -> Phosphate + UDP-N-acetyl-3-O-(1-carboxyvinyl)-D-glucosamine | cytosol | 2.5.1.7 | k79_44_49 | -
UDP-N-acetylenolpyruvoylglucosamine reductase | H+ + Nicotinamide adenine dinucleotide phosphate - reduced + UDP-N-acetyl-3-O-(1-carboxyvinyl)-D-glucosamine -> Nicotinamide adenine dinucleotide phosphate + UDP-N-acetylmuramate | cytosol | 1.3.1.98 | k79_1_68 | -
UDP-N-acetylmuramoyl-L-alanine synthetase | L-Alanine + ATP + UDP-N-acetylmuramate -> ADP + H+ + Phosphate + UDP-N-acetylmuramoyl-L-alanine | cytosol | 6.3.2.8 | k79_69_73 | -
UDP-N-acetylmuramoyl-L-alanyl-D-glutamate synthetase | ATP + D-Glutamate + UDP-N-acetylmuramoyl-L-alanine -> ADP + H+ + Phosphate + UDP-N-acetylmuramoyl-L-alanyl-D-glutamate | cytosol | 6.3.2.9 | k79_1_65 | -
UDP-N-acetylmuramoyl-L-alanyl-D-glutamyl-meso-2,6-diaminopimelate synthetase | Meso-2,6-Diaminoheptanedioate + ATP + UDP-N-acetylmuramoyl-L-alanyl-D-glutamate -> ADP + H+ + Phosphate + UDP-N-acetylmuramoyl-L-alanyl-D-gamma-glutamyl-meso-2,6-diaminopimelate | cytosol | 6.3.2.13 | k79_103_1 | -
UTP-glucose-1-phosphate uridylyltransferase (irreversible) | D-Glucose 1-phosphate + H+ + UTP -> Diphosphate + UDPglucose | cytosol | 2.7.7.64, 2.7.7.9 | k79_41_52 or k79_72_8 or k79_9_32 or (k79_41_52 and k79_9_32) | -
Glutamine-fructose-6-phosphate transaminase | D-Fructose 6-phosphate + L-Glutamine -> D-Glucosamine 6-phosphate + L-Glutamate | cytosol | 2.6.1.16 | k79_83_7 or k79_92_67 | -
Phosphoglucosamine mutase | D-Glucosamine 1-phosphate <-> D-Glucosamine 6-phosphate | cytosol | 5.4.2.10 | k79_29_9 or k79_92_66 | -
Glutamate racemase | D-Glutamate <-> L-Glutamate | cytosol | 5.1.1.3 | k79_19_75 | -
Undecaprenyl-diphosphatase | H2O + Undecaprenyl diphosphate -> H+ + Phosphate + Undecaprenyl phosphate | cytosol | - | k79_102_7 or k79_66_1 | -
Undecaprenyl-diphosphatase (periplasm) | H2O + Undecaprenyl diphosphate -> H+ + Phosphate + Undecaprenyl phosphate | extracellular space | - | k79_102_7 | -
GDP-mannose phyrophosphatase | GDP-D-mannose + H2O -> GMP + 2 H+ + D-Mannose 1-phosphate | cytosol | 3.6.1.-, 3.6.1.21 | - | -
Mannose-1-phosphate guanylyltransferase (GDP) | GDP + H+ + D-Mannose 1-phosphate -> GDP-D-mannose + Phosphate | cytosol | 2.7.7.22 | k79_54_19 or k79_72_2 | -

Subsystem: Cell Envelope Biosynthesis